Metabolic pathways - Chryseobacterium oryzae (part 4 of 6)
KEGG pathway corz01100
Organism: Chryseobacterium oryzae (Prokaryotes > Bacteria > Bacteroidota > Chryseobacterium)
The steps and any description are KEGG's general ones. This genome's genes are matched to them by orthology.

[Further reactions]
  (S)-Dihydroorotate <=> Orotate. (S)-Dihydroorotate + Quinone <=> Orotate + Hydroquinone (R01868, EC 1.3.5.2). Catalysed by dihydroorotate dehydrogenase: MTP08_00630.
  Orotate + 5-Phospho-alpha-D-ribose 1-diphosphate <=> Orotidine 5'-phosphate. Orotidine 5'-phosphate + Diphosphate <=> Orotate + 5-Phospho-alpha-D-ribose 1-diphosphate (R01870, EC 2.4.2.10). Catalysed by uridine monophosphate synthetase: pyrF (MTP08_10985).
  Orotidine 5'-phosphate <=> UMP. Orotidine 5'-phosphate <=> UMP + CO2 (R00965, EC 4.1.1.23). Catalysed by uridine monophosphate synthetase: pyrF.
  (Gal)1 (GlcNAc)2 (S)1 <=> (Gal)1 (GlcNAc)1 (S)1. G13074 + H2O <=> G01391 + N-Acetyl-D-glucosamine (R07809, EC 3.2.1.52). Catalysed by hexosaminidase: MTP08_04415.
  (Gal)1 (GlcNAc)2 (S)2 <=> (Gal)1 (GlcNAc)1 (S)1. G13073 + H2O <=> G01391 + N-Acetyl-D-glucosamine 6-sulfate (R07810, EC 3.2.1.52). Catalysed by hexosaminidase: MTP08_04415.
  S-Adenosyl-L-homocysteine <=> S-Ribosyl-L-homocysteine. S-Adenosyl-L-homocysteine + H2O <=> S-Ribosyl-L-homocysteine + Adenine (R00194, EC 3.2.2.9). Catalysed by adenosylhomocysteine nucleosidase: MTP08_14200.
  7,8-Dihydroneopterin 3'-triphosphate <=> 6-Pyruvoyltetrahydropterin. 7,8-Dihydroneopterin 3'-triphosphate <=> 6-Pyruvoyltetrahydropterin + Triphosphate (R04286, EC 4.2.3.12). Catalysed by 6-pyruvoyltetrahydropterin/6-carboxytetrahydropterin synthase: queD.
  L-Serine <=> O-Acetyl-L-serine. L-Serine + Acetyl-CoA <=> O-Acetyl-L-serine + CoA (R00586, EC 2.3.1.30). Catalysed by serine O-acetyltransferase: MTP08_13360.
  Chorismate <=> Anthranilate. Chorismate + Ammonia <=> Anthranilate + Pyruvate + H2O (R00985, EC 4.1.3.27). Catalysed by anthranilate synthase component II: MTP08_04650.
  Chorismate <=> Anthranilate. Chorismate + L-Glutamine <=> Anthranilate + Pyruvate + L-Glutamate (R00986, EC 4.1.3.27). Catalysed by anthranilate synthase component II: MTP08_04650.
  (2R)-3-Sulfolactate <=> 3-Sulfopyruvate. (2R)-3-Sulfolactate + NAD+ <=> 3-Sulfopyruvate + NADH + H+ (R07136, EC 1.1.1.37). Catalysed by malate dehydrogenase: MTP08_09040.
  N-Acetylornithine <=> L-Ornithine. N-Acetylornithine + H2O <=> Acetate + L-Ornithine (R00669, EC 3.5.1.16). Catalysed by acetylornithine deacetylase: MTP08_07230.
  D-Glucuronate <=> D-Fructuronate (R01482, EC 5.3.1.12). Catalysed by glucuronate isomerase: uxaC (MTP08_07070).
  D-Mannonate <=> 2-Dehydro-3-deoxy-D-gluconate. D-Mannonate <=> 2-Dehydro-3-deoxy-D-gluconate + H2O (R05606, EC 4.2.1.8). Catalysed by mannonate dehydratase: uxuA (MTP08_07080).
  L-Ribulose 5-phosphate <=> D-Xylulose 5-phosphate (R05850, EC 5.1.3.4). Catalysed by L-ribulose-5-phosphate 4-epimerase: MTP08_06990.
  D-Galacturonate <=> D-Tagaturonate (R01983, EC 5.3.1.12). Catalysed by glucuronate isomerase: uxaC.
  L-Serine <=> Pyruvate. L-Serine <=> Pyruvate + Ammonia (R00220, EC 4.3.1.17). Catalysed by L-serine dehydratase: MTP08_04030.
  3-Aminopropanal <=> beta-Alanine. 3-Aminopropanal + NAD+ + H2O <=> beta-Alanine + NADH + H+ (R00904, EC 1.2.1.3). Catalysed by aldehyde dehydrogenase (NAD+): MTP08_04855.
  CDP-4-dehydro-6-deoxy-D-glucose <=> CDP-4-dehydro-3,6-dideoxy-D-glucose. CDP-4-dehydro-3,6-dideoxy-D-glucose + NAD+ + H2O <=> CDP-4-dehydro-6-deoxy-D-glucose + NADH + H+ (R03391, EC 1.17.1.1). Catalysed by CDP-4-dehydro-6-deoxyglucose reductase, E1: MTP08_13255.
  CDP-4-dehydro-6-deoxy-D-glucose <=> CDP-4-dehydro-3,6-dideoxy-D-glucose. CDP-4-dehydro-3,6-dideoxy-D-glucose + NADP+ + H2O <=> CDP-4-dehydro-6-deoxy-D-glucose + NADPH + H+ (R03392, EC 1.17.1.1). Catalysed by CDP-4-dehydro-6-deoxyglucose reductase, E1: MTP08_13255.
  L-Glutamate + L-Cysteine <=> gamma-L-Glutamyl-L-cysteine. ATP + L-Glutamate + L-Cysteine <=> ADP + Orthophosphate + gamma-L-Glutamyl-L-cysteine (R00894, EC 6.3.2.2). Catalysed by glutamate---cysteine ligase / carboxylate-amine ligase: MTP08_05295.
  UDP-2-acetamido-2-deoxy-alpha-D-ribo-hex-3-uluronate <=> UDP-2-acetamido-3-amino-2,3-dideoxy-alpha-D-glucuronate. UDP-2-acetamido-2-deoxy-alpha-D-ribo-hex-3-uluronate + L-Glutamate <=> UDP-2-acetamido-3-amino-2,3-dideoxy-alpha-D-glucuronate + 2-Oxoglutarate (R10141, EC 2.6.1.98). Catalysed by UDP-2-acetamido-2-deoxy-ribo-hexuluronate aminotransferase: MTP08_07415.
  Decaprenol phosphate + UDP-N-acetyl-D-glucosamine <=> GlcNAc-pyrophosphoryldecaprenol. UDP-N-acetyl-D-glucosamine + Decaprenol phosphate <=> UMP + GlcNAc-pyrophosphoryldecaprenol (R12075, EC 2.7.8.35). Catalysed by UDP-GlcNAc:undecaprenyl-phosphate/decaprenyl-phosphate GlcNAc-1-phosphate transferase: MTP08_01665.
  N4-Acetylaminobutanal <=> 4-Acetamidobutanoate. N4-Acetylaminobutanal + NAD+ + H2O <=> 4-Acetamidobutanoate + NADH + H+ (R05050, EC 1.2.1.3). Catalysed by aldehyde dehydrogenase (NAD+): MTP08_04855.
  (S)-Malate <=> Pyruvate + CO2. (S)-Malate + NADP+ <=> Pyruvate + CO2 + NADPH + H+ (R00216, EC 1.1.1.40). Catalysed by malate dehydrogenase (oxaloacetate-decarboxylating)(NADP+): MTP08_12220.
  1-Acyl-sn-glycerol 3-phosphate <=> Phosphatidate. Phosphatidate + CoA <=> 1-Acyl-sn-glycerol 3-phosphate + Acyl-CoA (R02241, EC 2.3.1.51). Catalysed by 1-acyl-sn-glycerol-3-phosphate acyltransferase: MTP08_12240.
  2,5-Dioxopentanoate <=> 2-Oxoglutarate. 2,5-Dioxopentanoate + NADP+ + H2O <=> 2-Oxoglutarate + NADPH + H+ (R00264, EC 1.2.1.3). Catalysed by aldehyde dehydrogenase (NAD+): MTP08_04855.
  alpha-Carotene <=> Zeinoxanthin. alpha-Carotene + 2 Reduced ferredoxin + H+ + Oxygen <=> Zeinoxanthin + 2 Oxidized ferredoxin + H2O (R07530, EC 1.14.15.24). Catalysed by beta-carotene 3-hydroxylase: MTP08_05905.
  Canthaxanthin <=> Phoenicoxanthin. Canthaxanthin + 2 Reduced ferredoxin + H+ + Oxygen <=> Phoenicoxanthin + 2 Oxidized ferredoxin + H2O (R07568, EC 1.14.15.24). Catalysed by beta-carotene 3-hydroxylase: MTP08_05905.
  Phoenicoxanthin <=> Astaxanthin. Phoenicoxanthin + 2 Reduced ferredoxin + H+ + Oxygen <=> Astaxanthin + 2 Oxidized ferredoxin + H2O (R07572, EC 1.14.15.24). Catalysed by beta-carotene 3-hydroxylase: MTP08_05905.
  Prephenate <=> 3-(4-Hydroxyphenyl)pyruvate. Prephenate + NAD+ <=> 3-(4-Hydroxyphenyl)pyruvate + CO2 + NADH + H+ (R01728, EC 1.3.1.12). Catalysed by prephenate dehydrogenase: MTP08_04055.
  Succinate semialdehyde <=> Succinate. Succinate semialdehyde + NAD+ + H2O <=> Succinate + NADH + H+ (R00713, EC 1.2.1.16). Catalysed by succinate-semialdehyde dehydrogenase / glutarate-semialdehyde dehydrogenase: MTP08_11620.
  Succinate semialdehyde <=> Succinate. Succinate semialdehyde + NADP+ + H2O <=> Succinate + NADPH + H+ (R00714, EC 1.2.1.16, 1.2.1.79). Catalysed by succinate-semialdehyde dehydrogenase / glutarate-semialdehyde dehydrogenase: MTP08_11620.
  alpha-D-Glucose 6-phosphate <=> D-Glucose 1-phosphate. D-Glucose 1-phosphate <=> alpha-D-Glucose 6-phosphate (R00959, EC 5.4.2.2). Catalysed by phosphoglucomutase: MTP08_06775.
  L-Arogenate <=> L-Phenylalanine. L-Arogenate <=> L-Phenylalanine + H2O + CO2 (R00691, EC 4.2.1.51). Catalysed by prephenate dehydratase: pheA.
  L-Glutamate 5-semialdehyde <=> L-Glutamate. L-Glutamate 5-semialdehyde + NADP+ + H2O <=> L-Glutamate + NADPH + H+ (R13148, EC 1.2.1.88). Catalysed by 1-pyrroline-5-carboxylate dehydrogenase: pruA (MTP08_09270).
  UDP-N-acetyl-alpha-D-glucosamine <=> UDP-N-acetyl-D-mannosamine (R00420, EC 5.1.3.14). Catalysed by UDP-N-acetylglucosamine 2-epimerase (non-hydrolysing): wecB (MTP08_09085).
  UDP-alpha-D-galactose <=> UDP-alpha-D-galactofuranose (R00505, EC 5.4.99.9). Catalysed by UDP-galactopyranose mutase: glf (MTP08_14325).
  Hexadecanoic acid <=> Palmitoyl-CoA. ATP + Hexadecanoic acid + CoA <=> AMP + Palmitoyl-CoA + Diphosphate (R01280, EC 6.2.1.3). Catalysed by long-chain-fatty-acid---CoA ligase: MTP08_03720, MTP08_09340.
  Ubiquinone + NADH + H+ => Ubiquinol + NAD+. Ubiquinone + NADH + H+ + 4 H+ <=> Ubiquinol + NAD+ + 4 H+ (R11945, EC 7.1.1.2). Catalysed by NADH-quinone oxidoreductase subunit A: MTP08_02615; NADH-quinone oxidoreductase subunit B: MTP08_02620; NADH-quinone oxidoreductase subunit C: MTP08_02625; NADH-quinone oxidoreductase subunit D: MTP08_02630; NADH-quinone oxidoreductase subunit E: MTP08_02635; NADH-quinone oxidoreductase subunit F: nuoF (MTP08_02640); NADH-quinone oxidoreductase subunit G: MTP08_02650; NADH-quinone oxidoreductase subunit H: nuoH (MTP08_02655); NADH-quinone oxidoreductase subunit I: MTP08_02660; NADH-quinone oxidoreductase subunit J: MTP08_02665; NADH-quinone oxidoreductase subunit K: nuoK (MTP08_02670); NADH-quinone oxidoreductase subunit L: nuoL (MTP08_02675); NADH-quinone oxidoreductase subunit M: MTP08_02680.
  D-Ribose 5-phosphate <=> 5-Phospho-alpha-D-ribose 1-diphosphate. ATP + D-Ribose 5-phosphate <=> AMP + 5-Phospho-alpha-D-ribose 1-diphosphate (R01049, EC 2.7.6.1). Catalysed by ribose-phosphate pyrophosphokinase: MTP08_00470.
  2-Oxoadipate <=> Glutaryl-CoA. 2-Oxoadipate + CoA + NAD+ <=> Glutaryl-CoA + CO2 + NADH + H+ (R01933, EC 1.2.1.-). Catalysed by dihydrolipoyl dehydrogenase: lpdA; 2-oxoglutarate dehydrogenase E2 component (dihydrolipoamide succinyltransferase): MTP08_03460, odhB.
  Malonyl-[acyl-carrier protein] + Hexadecanoyl-[acp] <=> 3-Oxostearoyl-[acp]. Hexadecanoyl-[acp] + Malonyl-[acyl-carrier protein] <=> 3-Oxostearoyl-[acp] + Acyl-carrier protein + CO2 (R07762, EC 2.3.1.179, 2.3.1.41). Catalysed by 3-oxoacyl-[acyl-carrier-protein] synthase I: MTP08_12850; 3-oxoacyl-[acyl-carrier-protein] synthase II: fabF, MTP08_13085.
  3-Oxostearoyl-[acp] <=> (3R)-3-Hydroxyoctadecanoyl-[acyl-carrier protein]. 3-Oxostearoyl-[acp] + NADPH + H+ <=> (3R)-3-Hydroxyoctadecanoyl-[acyl-carrier protein] + NADP+ (R07763, EC 1.1.1.100). Catalysed by 3-oxoacyl-[acyl-carrier protein] reductase: fabG.
  (3R)-3-Hydroxyoctadecanoyl-[acyl-carrier protein] <=> (2E)-Octadecenoyl-[acp]. (3R)-3-Hydroxyoctadecanoyl-[acyl-carrier protein] <=> (2E)-Octadecenoyl-[acp] + H2O (R07764, EC 2.3.1.-, 4.2.1.-). Catalysed by 3-hydroxyacyl-[acyl-carrier-protein] dehydratase: MTP08_13055.
  (2E)-Octadecenoyl-[acp] <=> Octadecanoyl-[acyl-carrier protein]. (2E)-Octadecenoyl-[acp] + NADH + H+ <=> Octadecanoyl-[acyl-carrier protein] + NAD+ (R07765, EC 1.3.1.9). Catalysed by enoyl-[acyl-carrier protein] reductase I: MTP08_06670; enoyl-[acyl-carrier protein] reductase II: MTP08_09375.
  Retinol <=> Retinal. Retinol + NAD+ <=> Retinal + NADH + H+ (R02124, EC 1.1.1.1). Catalysed by alcohol dehydrogenase, propanol-preferring: adhP (MTP08_09005).
  Links beta-Carotene and Zeaxanthin. beta-Carotene + 4 Reduced ferredoxin + 2 H+ + 2 Oxygen <=> Zeaxanthin + 4 Oxidized ferredoxin + 2 H2O (R09747, EC 1.14.15.24). Catalysed by beta-carotene 3-hydroxylase: MTP08_05905.
  Acyl-carrier protein <=> Pantetheine 4'-phosphate. Acyl-carrier protein + H2O <=> Pantetheine 4'-phosphate + Apo-[acyl-carrier protein] (R01623, EC 3.1.4.14). Catalysed by acyl carrier protein phosphodiesterase: MTP08_01205.
  Hexadecanoyl-[acp] <=> Hexadecenoyl-[acyl-carrier protein]. Hexadecanoyl-[acp] + 2 Reduced ferredoxin + Oxygen + 2 H+ <=> Hexadecenoyl-[acyl-carrier protein] + 2 Oxidized ferredoxin + 2 H2O (R08161, EC 1.14.19.2). Catalysed by acyl-[acyl-carrier protein] desaturase: MTP08_06640.
  Acetoacetyl-CoA <=> Acetoacetate. Succinyl-CoA + Acetoacetate <=> Succinate + Acetoacetyl-CoA (R00410, EC 2.8.3.5). Catalysed by 3-oxoacid CoA-transferase subunit A: MTP08_04405; 3-oxoacid CoA-transferase subunit B: MTP08_04410.
  Acetoacetyl-CoA <=> (S)-3-Hydroxybutanoyl-CoA. (S)-3-Hydroxybutanoyl-CoA + NADP+ <=> Acetoacetyl-CoA + NADPH + H+ (R01976, EC 1.1.1.157). Catalysed by 3-hydroxybutyryl-CoA dehydrogenase: MTP08_08700, MTP08_10605, MTP08_11900.
  Propanoyl-CoA <=> 2-Methylacetoacetyl-CoA. Propanoyl-CoA + Acetyl-CoA <=> CoA + 2-Methylacetoacetyl-CoA (R00927, EC 2.3.1.16). Catalysed by acetyl-CoA acyltransferase: MTP08_07565.
  Fumarate <=> L-Aspartate. L-Aspartate <=> Fumarate + Ammonia (R00490, EC 4.3.1.1). Catalysed by aspartate ammonia-lyase: aspA (MTP08_11565).
  L-Glutamate <=> L-Glutamine. L-Glutamine + H2O <=> L-Glutamate + Ammonia (R00256, EC 6.3.5.5). Catalysed by carbamoyl-phosphate synthase large subunit: carB; carbamoyl-phosphate synthase small subunit: MTP08_07210.
  2-Oxoglutaramate <=> 2-Oxoglutarate. 2-Oxoglutaramate + H2O <=> 2-Oxoglutarate + Ammonia (R00269, EC 3.5.1.3). Catalysed by omega-amidase: MTP08_00880.
  L-Glutamate <=> D-Glutamate (R00260, EC 5.1.1.3). Catalysed by glutamate racemase: murI (MTP08_02475).
  L-Glutamate <=> (S)-1-Pyrroline-5-carboxylate. (S)-1-Pyrroline-5-carboxylate + NAD+ + 2 H2O <=> L-Glutamate + NADH + H+ (R00707, EC 1.2.1.88). Catalysed by 1-pyrroline-5-carboxylate dehydrogenase: pruA.
  (4R)-4-Hydroxy-2-oxoglutarate <=> L-erythro-4-Hydroxyglutamate. L-erythro-4-Hydroxyglutamate + 2-Oxoglutarate <=> (4R)-4-Hydroxy-2-oxoglutarate + L-Glutamate (R05052, EC 2.6.1.1). Catalysed by aspartate aminotransferase: MTP08_03295, MTP08_06020, MTP08_06765.
  L-erythro-4-Hydroxyglutamate <=> L-1-Pyrroline-3-hydroxy-5-carboxylate. L-1-Pyrroline-3-hydroxy-5-carboxylate + NAD+ + 2 H2O <=> L-erythro-4-Hydroxyglutamate + NADH + H+ (R04444, EC 1.2.1.88). Catalysed by 1-pyrroline-5-carboxylate dehydrogenase: pruA.
  L-erythro-4-Hydroxyglutamate <=> L-1-Pyrroline-3-hydroxy-5-carboxylate. L-1-Pyrroline-3-hydroxy-5-carboxylate + NADP+ + 2 H2O <=> L-erythro-4-Hydroxyglutamate + NADPH + H+ (R04445, EC 1.2.1.88). Catalysed by 1-pyrroline-5-carboxylate dehydrogenase: pruA.
  L-erythro-4-Hydroxyglutamate <=> L-4-Hydroxyglutamate semialdehyde. L-erythro-4-Hydroxyglutamate + NADH + H+ <=> L-4-Hydroxyglutamate semialdehyde + NAD+ + H2O (R05051, EC 1.2.1.88). Catalysed by 1-pyrroline-5-carboxylate dehydrogenase: pruA.
  Glycine <=> L-2-Amino-3-oxobutanoic acid. Acetyl-CoA + Glycine <=> CoA + L-2-Amino-3-oxobutanoic acid (R00371, EC 2.3.1.29). Catalysed by glycine C-acetyltransferase: kbl (MTP08_04495), MTP08_07515.
  Glycine <=> L-Threonine. L-Threonine <=> Glycine + Acetaldehyde (R00751, EC 4.1.2.48). Catalysed by threonine aldolase: MTP08_06740.
  Acetate <=> Acetyl adenylate. ATP + Acetate <=> Diphosphate + Acetyl adenylate (R00316, EC 6.2.1.1). Catalysed by acetyl-CoA synthetase: acs.
  Acetyl adenylate <=> Acetyl-CoA. Acetyl adenylate + CoA <=> AMP + Acetyl-CoA (R00236, EC 6.2.1.1). Catalysed by acetyl-CoA synthetase: acs.
  Acetaldehyde <=> Acetate. Acetaldehyde + NAD+ + H2O <=> Acetate + NADH + H+ (R00710, EC 1.2.1.3). Catalysed by aldehyde dehydrogenase (NAD+): MTP08_04855.
  Acetaldehyde <=> Acetate. Acetaldehyde + NADP+ + H2O <=> Acetate + NADPH + H+ (R00711, EC 1.2.1.-). Catalysed by aldehyde dehydrogenase: MTP08_09000.
  alpha-D-Ribose 1,2-cyclic phosphate 5-phosphate <=> D-Ribose 1,5-bisphosphate. alpha-D-Ribose 1,2-cyclic phosphate 5-phosphate + H2O <=> D-Ribose 1,5-bisphosphate (R10205, EC 3.1.4.55). Catalysed by phosphoribosyl 1,2-cyclic phosphate phosphodiesterase: MTP08_03535.
  (R)-Lactate <=> Methylglyoxal. (R)-Lactate <=> Methylglyoxal + H2O (R09796, EC 4.2.1.130). Catalysed by D-lactate dehydratase / protein deglycase: MTP08_02930.
  Pyruvate <=> Acetyl-CoA. Pyruvate + CoA + NAD+ <=> Acetyl-CoA + CO2 + NADH + H+ (R00209, EC 1.2.1.104). Catalysed by pyruvate dehydrogenase E1 component subunit alpha: pdhA (MTP08_05850); pyruvate dehydrogenase E1 component subunit beta: MTP08_11085; dihydrolipoyl dehydrogenase: lpdA; pyruvate dehydrogenase E2 component (dihydrolipoyllysine-residue acetyltransferase): MTP08_05855.
  Pyruvate <=> L-Cysteine. L-Cysteine + H2O <=> Hydrogen sulfide + Pyruvate + Ammonia (R00782, EC 4.4.1.1). Catalysed by cystathionine gamma-lyase: MTP08_08945.
  L-Cystine <=> Thiocysteine. L-Cystine + H2O <=> Pyruvate + Ammonia + Thiocysteine (R02408, EC 4.4.1.1). Catalysed by cystathionine gamma-lyase: MTP08_08945.
  L-Cysteate <=> 3-Sulfopyruvate. L-Cysteate + 2-Oxoglutarate <=> 3-Sulfopyruvate + L-Glutamate (R02433, EC 2.6.1.1). Catalysed by aspartate aminotransferase: MTP08_03295, MTP08_06020, MTP08_06765.
  D-Alanine <=> D-Alanyl-D-alanine. ATP + 2 D-Alanine <=> ADP + Orthophosphate + D-Alanyl-D-alanine (R01150, EC 6.3.2.4). Catalysed by D-alanine-D-alanine ligase: MTP08_02440.
  Pyruvate <=> Acetate. Pyruvate + Ubiquinone + H2O <=> Acetate + Ubiquinol + CO2 (R03145, EC 1.2.5.1). Catalysed by pyruvate dehydrogenase (quinone): MTP08_03030.
  3-Sulfinylpyruvate <=> 3-Sulfino-L-alanine. 3-Sulfino-L-alanine + 2-Oxoglutarate <=> 3-Sulfinylpyruvate + L-Glutamate (R02619, EC 2.6.1.1). Catalysed by aspartate aminotransferase: MTP08_03295, MTP08_06020, MTP08_06765.
  L-Cysteine + [Enzyme]-cysteine <=> [Enzyme]-S-sulfanylcysteine. [Enzyme]-cysteine + L-Cysteine <=> [Enzyme]-S-sulfanylcysteine + L-Alanine (R07460, EC 2.8.1.7). Catalysed by cysteine desulfurase: MTP08_11240.
  Mercaptopyruvate <=> L-Cysteine. L-Cysteine + 2-Oxoglutarate <=> Mercaptopyruvate + Glutamate (R00896, EC 2.6.1.1). Catalysed by aspartate aminotransferase: MTP08_03295, MTP08_06020, MTP08_06765.
  Methylglyoxal <=> Hydroxyacetone. Methylglyoxal + NADPH + H+ <=> Hydroxyacetone + NADP+ (R02528, EC 1.1.1.-). Catalysed by NADP-dependent alcohol dehydrogenase: MTP08_08165.
  Phosphoenolpyruvate <=> Pyruvate. Nucleoside triphosphate + Pyruvate <=> NDP + Phosphoenolpyruvate (R02320, EC 2.7.1.40). Catalysed by pyruvate kinase: pyk.
  Oxaloacetate <=> L-Aspartate. L-Aspartate + H2O + Oxygen <=> Oxaloacetate + Ammonia + Hydrogen peroxide (R00357, EC 1.4.3.16). Catalysed by L-aspartate oxidase: nadB.
  2-Oxoglutarate <=> Succinyl-CoA. 2-Oxoglutarate + CoA + NAD+ <=> Succinyl-CoA + CO2 + NADH + H+ (R08549, EC 1.2.1.105). Catalysed by 2-oxoglutarate dehydrogenase E1 component: MTP08_05355; dihydrolipoyl dehydrogenase: lpdA; 2-oxoglutarate dehydrogenase E2 component (dihydrolipoamide succinyltransferase): MTP08_03460, odhB.
  2-Hydroxy-2,4-pentadienoate <=> 2-Hydroxy-6-oxonona-2,4-diene-1,9-dioate. 2-Hydroxy-2,4-pentadienoate + Succinate <=> 2-Hydroxy-6-oxonona-2,4-diene-1,9-dioate + H2O (R02603, EC 3.7.1.14). Catalysed by 2-hydroxy-6-oxonona-2,4-dienedioate hydrolase: MTP08_13840.
  (S)-Methylmalonate semialdehyde <=> Methylmalonate. (S)-Methylmalonate semialdehyde + NAD+ + H2O <=> Methylmalonate + NADH + H+ (R03869, EC 1.2.1.3). Catalysed by aldehyde dehydrogenase (NAD+): MTP08_04855.
  Phenylpyruvate <=> 2-Hydroxyphenylacetate. Phenylpyruvate + Oxygen <=> 2-Hydroxyphenylacetate + CO2 (R01372, EC 1.13.11.27). Catalysed by 4-hydroxyphenylpyruvate dioxygenase: hppD.
  Mandelonitrile <=> Prunasin. Prunasin + H2O <=> Mandelonitrile + D-Glucose (R02558, EC 3.2.1.21). Catalysed by beta-glucosidase: MTP08_08915.
  Prunasin <=> Amygdalin. Prunasin + D-Glucose <=> Amygdalin + H2O (R02985, EC 3.2.1.21). Catalysed by beta-glucosidase: MTP08_08915.
  Quercetin <=> Isoquercitrin. Isoquercitrin + H2O <=> Quercetin + beta-D-Glucose (R13065, EC 3.2.1.21). Catalysed by beta-glucosidase: MTP08_08915.
  Itaconate <=> Itaconyl-CoA. ATP + Itaconate + CoA <=> ADP + Orthophosphate + Itaconyl-CoA (R02404, EC 6.2.1.5). Catalysed by succinyl-CoA synthetase alpha subunit: sucD; succinyl-CoA synthetase beta subunit: sucC.
  D-Ribulose 5-phosphate <=> D-Ribulose. ATP + D-Ribulose <=> ADP + D-Ribulose 5-phosphate (R01526, EC 2.7.1.16). Catalysed by L-ribulokinase: MTP08_06995.
  GTP <=> Guanosine 3'-diphosphate 5'-triphosphate. ATP + GTP <=> AMP + Guanosine 3'-diphosphate 5'-triphosphate (R00429, EC 2.7.6.5). Catalysed by GTP diphosphokinase / guanosine-3',5'-bis(diphosphate) 3'-diphosphatase: MTP08_07315.
  Guanosine 3'-diphosphate 5'-triphosphate <=> Guanosine 3',5'-bis(diphosphate). Guanosine 3'-diphosphate 5'-triphosphate + H2O <=> Guanosine 3',5'-bis(diphosphate) + Orthophosphate (R03409, EC 3.6.1.11, 3.6.1.40). Catalysed by exopolyphosphatase / guanosine-5'-triphosphate,3'-diphosphate pyrophosphatase: MTP08_07880.
  Guanosine 3',5'-bis(diphosphate) <=> GDP. Guanosine 3',5'-bis(diphosphate) + H2O <=> GDP + Diphosphate (R00336, EC 3.1.7.2). Catalysed by GTP diphosphokinase / guanosine-3',5'-bis(diphosphate) 3'-diphosphatase: MTP08_07315.
  GDP <=> GTP. GTP + Pyruvate <=> GDP + Phosphoenolpyruvate (R00430, EC 2.7.1.40). Catalysed by pyruvate kinase: pyk.
  Guanine <=> GMP. GMP + Diphosphate <=> Guanine + 5-Phospho-alpha-D-ribose 1-diphosphate (R01229, EC 2.4.2.8). Catalysed by hypoxanthine phosphoribosyltransferase: MTP08_08830.
  Xanthine <=> Xanthosine 5'-phosphate. Xanthosine 5'-phosphate + Diphosphate <=> Xanthine + 5-Phospho-alpha-D-ribose 1-diphosphate (R02142, EC 2.4.2.8). Catalysed by hypoxanthine phosphoribosyltransferase: MTP08_08830.
  Xanthosine 5'-phosphate <=> Xanthosine. Xanthosine 5'-phosphate + H2O <=> Xanthosine + Orthophosphate (R02719, EC 3.1.3.5). Catalysed by 5'-nucleotidase: MTP08_11790; 5'/3'-nucleotidase: surE.
  Xanthosine <=> Xanthine. Xanthosine + Orthophosphate <=> Xanthine + alpha-D-Ribose 1-phosphate (R02297, EC 2.4.2.1). Catalysed by purine-nucleoside phosphorylase: deoD.
  dGTP <=> dGMP. dGTP + H2O <=> dGMP + Diphosphate (R01855, EC 3.6.1.-). Catalysed by XTP/dITP diphosphohydrolase: rdgB (MTP08_11210).
  dGTP <=> Deoxyguanosine. dGTP + H2O <=> Deoxyguanosine + Triphosphate (R01856, EC 3.1.5.1). Catalysed by dGTPase: dgt (MTP08_05035).
  Deoxyguanosine <=> dGMP. dGMP + H2O <=> Deoxyguanosine + Orthophosphate (R01968, EC 3.1.3.5). Catalysed by 5'-nucleotidase: MTP08_11790; 5'/3'-nucleotidase: surE.
  Deoxyguanosine <=> Guanine. Deoxyguanosine + Orthophosphate <=> Guanine + 2-Deoxy-D-ribose 1-phosphate (R01969, EC 2.4.2.1). Catalysed by purine-nucleoside phosphorylase: deoD.
  Dihydrofolate <=> Folate. Dihydrofolate + NAD+ <=> Folate + NADH + H+ (R02235, EC 1.5.1.3). Catalysed by dihydrofolate reductase: MTP08_02420.
  Folate <=> Tetrahydrofolate. Tetrahydrofolate + 2 NAD+ <=> Folate + 2 NADH + 2 H+ (R00937, EC 1.5.1.3). Catalysed by dihydrofolate reductase: MTP08_02420.
  Tetrahydrofolate <=> 10-Formyltetrahydrofolate. L-Methionyl-tRNA + 10-Formyltetrahydrofolate <=> Tetrahydrofolate + N-Formylmethionyl-tRNA (R03940, EC 2.1.2.9). Catalysed by methionyl-tRNA formyltransferase: fmt (MTP08_03210).
  Tetrahydrofolate <=> 5,10-Methenyltetrahydrofolate. 5'-Phosphoribosylglycinamide + 5,10-Methenyltetrahydrofolate + H2O <=> 5'-Phosphoribosyl-N-formylglycinamide + Tetrahydrofolate (R04326, EC 2.1.2.2). Catalysed by phosphoribosylglycinamide formyltransferase 1: purN.
  Folate <=> Tetrahydrofolate. Tetrahydrofolate + 2 NADP+ <=> Folate + 2 NADPH + 2 H+ (R00940, EC 1.5.1.3). Catalysed by dihydrofolate reductase: MTP08_02420.
  Dihydrofolate <=> Folate. Dihydrofolate + NADP+ <=> Folate + NADPH + H+ (R02236, EC 1.5.1.3). Catalysed by dihydrofolate reductase: MTP08_02420.
  Thiosulfate <=> Sulfite. Thiosulfate + Cyanide ion <=> Sulfite + Thiocyanate (R01931, EC 2.8.1.1). Catalysed by thiosulfate sulfurtransferase: MTP08_09370.
  Adenosine <=> Adenine. Adenosine + Orthophosphate <=> Adenine + alpha-D-Ribose 1-phosphate (R01561, EC 2.4.2.1). Catalysed by purine-nucleoside phosphorylase: deoD.
  AMP <=> Adenine. AMP + Diphosphate <=> Adenine + 5-Phospho-alpha-D-ribose 1-diphosphate (R00190, EC 2.4.2.7). Catalysed by adenine phosphoribosyltransferase: MTP08_00560.
  dATP <=> dADP. dATP + Pyruvate <=> dADP + Phosphoenolpyruvate (R01138, EC 2.7.1.40). Catalysed by pyruvate kinase: pyk.
  dADP <=> dAMP. ATP + dAMP <=> ADP + dADP (R01547, EC 2.7.4.3). Catalysed by adenylate kinase: MTP08_08835.
  dAMP <=> Deoxyadenosine. dAMP + H2O <=> Deoxyadenosine + Orthophosphate (R02088, EC 3.1.3.5). Catalysed by 5'-nucleotidase: MTP08_11790; 5'/3'-nucleotidase: surE.
  Deoxyadenosine <=> Adenine. Deoxyadenosine + Orthophosphate <=> Adenine + 2-Deoxy-D-ribose 1-phosphate (R02557, EC 2.4.2.1). Catalysed by purine-nucleoside phosphorylase: deoD.
  dAMP <=> Deoxyadenosine. ATP + Deoxyadenosine <=> ADP + dAMP (R02089, EC 2.7.1.76). Catalysed by deoxyadenosine/deoxycytidine kinase: MTP08_08540.
  L-Methionine <=> Methanethiol. L-Methionine + H2O <=> Methanethiol + Ammonia + 2-Oxobutanoate (R00654, EC 4.4.1.11). Catalysed by methionine-gamma-lyase: MTP08_05530.
  L-Methionine <=> L-Methionine S-oxide. L-Methionine + Thioredoxin disulfide + H2O <=> L-Methionine S-oxide + Thioredoxin (R02025, EC 1.8.4.14). Catalysed by L-methionine (R)-S-oxide reductase: MTP08_03525.
  Cob(I)yrinate a,c diamide <=> Adenosyl cobyrinate a,c diamide. Cob(I)yrinate a,c diamide + ATP <=> Adenosyl cobyrinate a,c diamide + Triphosphate (R05220, EC 2.5.1.17). Catalysed by cob(I)alamin adenosyltransferase: MTP08_09025.
  1-(5'-Phosphoribosyl)-5-amino-4-imidazolecarboxamide <=> 5-Amino-4-imidazolecarboxyamide. 1-(5'-Phosphoribosyl)-5-amino-4-imidazolecarboxamide + Diphosphate <=> 5-Amino-4-imidazolecarboxyamide + 5-Phospho-alpha-D-ribose 1-diphosphate (R04378, EC 2.4.2.7). Catalysed by adenine phosphoribosyltransferase: MTP08_00560.
  Hypoxanthine <=> Deoxyinosine. Deoxyinosine + Orthophosphate <=> Hypoxanthine + 2-Deoxy-D-ribose 1-phosphate (R02748, EC 2.4.2.1). Catalysed by purine-nucleoside phosphorylase: deoD.
  IMP <=> Hypoxanthine. IMP + Diphosphate <=> Hypoxanthine + 5-Phospho-alpha-D-ribose 1-diphosphate (R01132, EC 2.4.2.8). Catalysed by hypoxanthine phosphoribosyltransferase: MTP08_08830.
  IMP <=> GMP. IMP + Ammonia + NADP+ <=> GMP + NADPH + H+ (R01134, EC 1.7.1.7). Catalysed by GMP reductase: MTP08_14185.
  Dimethylallyl diphosphate <=> tRNA containing 6-isopentenyladenosine. Dimethylallyl diphosphate + tRNA adenine <=> Diphosphate + tRNA containing 6-isopentenyladenosine (R01122, EC 2.5.1.75). Catalysed by tRNA dimethylallyltransferase: miaA (MTP08_04120).
  3-Methyl-2-oxobutanoic acid <=> [Dihydrolipoyllysine-residue (2-methylpropanoyl)transferase] S-(2-methylpropanoyl)dihydrolipoyllysine. 3-Methyl-2-oxobutanoic acid + Enzyme N6-(lipoyl)lysine <=> [Dihydrolipoyllysine-residue (2-methylpropanoyl)transferase] S-(2-methylpropanoyl)dihydrolipoyllysine + CO2 (R01701, EC 1.2.4.4). Catalysed by 2-oxoisovalerate dehydrogenase E1 component: MTP08_02880.
  2-Oxobutanoate <=> 2-(alpha-Hydroxypropyl)thiamine diphosphate. 2-Oxobutanoate + Thiamin diphosphate <=> 2-(alpha-Hydroxypropyl)thiamine diphosphate + CO2 (R10996, EC 1.2.4.4). Catalysed by 2-oxoisovalerate dehydrogenase E1 component: MTP08_02880.
  2-(alpha-Hydroxypropyl)thiamine diphosphate <=> Enzyme N6-(S-propyldihydrolipoyl)lysine. 2-(alpha-Hydroxypropyl)thiamine diphosphate + Enzyme N6-(lipoyl)lysine <=> Enzyme N6-(S-propyldihydrolipoyl)lysine + Thiamin diphosphate (R10997, EC 1.2.4.4). Catalysed by 2-oxoisovalerate dehydrogenase E1 component: MTP08_02880.
  (S)-3-Methyl-2-oxopentanoic acid <=> [Dihydrolipoyllysine-residue (2-methylpropanoyl)transferase] S-(2-methylbutanoyl)dihydrolipoyllysine. (S)-3-Methyl-2-oxopentanoic acid + Enzyme N6-(lipoyl)lysine <=> [Dihydrolipoyllysine-residue (2-methylpropanoyl)transferase] S-(2-methylbutanoyl)dihydrolipoyllysine + CO2 (R04225, EC 1.2.4.4). Catalysed by 2-oxoisovalerate dehydrogenase E1 component: MTP08_02880.
  alpha-D-Glucose <=> D-Fructose (R00878, EC 5.3.1.5). Catalysed by xylose isomerase: xylA (MTP08_07095).
  D-Fructose <=> D-Fructose 6-phosphate. ATP + D-Fructose <=> ADP + D-Fructose 6-phosphate (R00760, EC 2.7.1.4). Catalysed by fructokinase: MTP08_02970, MTP08_10720.
  D-Fructose 1-phosphate <=> Glycerone phosphate. D-Fructose 1-phosphate <=> Glycerone phosphate + D-Glyceraldehyde (R02568, EC 4.1.2.13). Catalysed by fructose-bisphosphate aldolase, class II: fbaA.
  alpha-D-Glucose <=> beta-D-Glucose (R01602, EC 5.1.3.3). Catalysed by aldose 1-epimerase: MTP08_06980.
  beta-D-Glucose <=> beta-D-Glucose 6-phosphate. ATP + beta-D-Glucose <=> ADP + beta-D-Glucose 6-phosphate (R01600, EC 2.7.1.2). Catalysed by glucokinase: MTP08_09815; glucokinase: MTP08_13695.
  alpha-D-Glucose <=> Dextrin. Dextrin + H2O <=> D-Glucose + Dextrin (R01791, EC 3.2.1.3). Catalysed by glucan 1,4-alpha-glucosidase: MTP08_02995.
  CTP <=> CMP. CTP + H2O <=> CMP + Diphosphate (R00515, EC 3.6.1.-). Catalysed by nucleoside triphosphate pyrophosphatase: MTP08_00105.
  CMP <=> Cytidine. CMP + H2O <=> Cytidine + Orthophosphate (R00511, EC 3.1.3.5). Catalysed by 5'-nucleotidase: MTP08_11790; 5'/3'-nucleotidase: surE.
  Cytidine <=> Uridine. Cytidine + H2O <=> Uridine + Ammonia (R01878, EC 3.5.4.5). Catalysed by cytidine deaminase: cdd (MTP08_04890).
  CMP <=> Cytidine. ATP + Cytidine <=> ADP + CMP (R00513, EC 2.7.1.48). Catalysed by uridine kinase: udk (MTP08_05595).
  CMP <=> Cytidine. UTP + Cytidine <=> UDP + CMP (R00516). Catalysed by uridine kinase: udk.
  CMP <=> Cytidine. GTP + Cytidine <=> GDP + CMP (R00517, EC 2.7.1.48). Catalysed by uridine kinase: udk.
  CMP <=> Cytidine. dATP + Cytidine <=> dADP + CMP (R01548). Catalysed by uridine kinase: udk.
  CMP <=> Cytidine. dGTP + Cytidine <=> dGDP + CMP (R02091). Catalysed by uridine kinase: udk.
  CMP <=> Cytidine. dCTP + Cytidine <=> dCDP + CMP (R02371). Catalysed by uridine kinase: udk.
  CMP <=> Cytidine. dUTP + Cytidine <=> dUDP + CMP (R02372). Catalysed by uridine kinase: udk.
  CDP <=> CMP. ATP + CMP <=> ADP + CDP (R00512, EC 2.7.4.25). Catalysed by CMP/dCMP kinase: cmk (MTP08_06400).
  dUMP <=> dCMP. dCMP + H2O <=> dUMP + Ammonia (R01663, EC 3.5.4.12). Catalysed by dCMP deaminase: MTP08_12685.
  L-Serine <=> Dehydroalanine. L-Serine <=> Dehydroalanine + H2O (R00590, EC 4.3.1.17). Catalysed by L-serine dehydratase: MTP08_04030.
  L-Serine <=> L-Cysteine. L-Serine + Hydrogen sulfide <=> L-Cysteine + H2O (R00891, EC 4.2.1.22). Catalysed by cystathionine beta-synthase: MTP08_07510, MTP08_09585.
  L-Serine <=> 5,10-Methylenetetrahydromethanopterin. L-Serine + 5,6,7,8-Tetrahydromethanopterin <=> 5,10-Methylenetetrahydromethanopterin + Glycine + H2O (R09099, EC 2.1.2.1). Catalysed by glycine hydroxymethyltransferase: MTP08_03685.
  Chitobiose <=> N-Acetyl-D-glucosamine. Chitobiose + H2O <=> 2 N-Acetyl-D-glucosamine (R00022, EC 3.2.1.52). Catalysed by beta-N-acetylhexosaminidase: MTP08_02195; hexosaminidase: MTP08_04415.
  Uroporphyrinogen I <=> Coproporphyrinogen I. Uroporphyrinogen I <=> Coproporphyrinogen I + 4 CO2 (R04972, EC 4.1.1.37). Catalysed by uroporphyrinogen decarboxylase: hemE.
  Hydroxyproline <=> L-1-Pyrroline-3-hydroxy-5-carboxylate. Hydroxyproline + NAD+ <=> L-1-Pyrroline-3-hydroxy-5-carboxylate + NADH + H+ (R03291, EC 1.5.1.2). Catalysed by pyrroline-5-carboxylate reductase: proC.
  Hydroxyproline <=> L-1-Pyrroline-3-hydroxy-5-carboxylate. Hydroxyproline + NADP+ <=> L-1-Pyrroline-3-hydroxy-5-carboxylate + NADPH + H+ (R03293, EC 1.5.1.2). Catalysed by pyrroline-5-carboxylate reductase: proC.
  alpha-D-Ribose 1-phosphate <=> D-Ribose 5-phosphate (R01057, EC 5.4.2.2). Catalysed by phosphoglucomutase: MTP08_06775.
  UMP <=> UTP. UTP + H2O <=> UMP + Diphosphate (R00662, EC 3.6.1.-). Catalysed by nucleoside triphosphate pyrophosphatase: MTP08_00105.
  UMP <=> Uridine. UMP + H2O <=> Uridine + Orthophosphate (R00963, EC 3.1.3.5). Catalysed by 5'-nucleotidase: MTP08_11790; 5'/3'-nucleotidase: surE.
  UMP <=> Uracil. UMP + Diphosphate <=> Uracil + 5-Phospho-alpha-D-ribose 1-diphosphate (R00966, EC 2.4.2.9). Catalysed by uracil phosphoribosyltransferase: upp (MTP08_04020).
  UMP <=> Uridine. UTP + Uridine <=> UDP + UMP (R00967). Catalysed by uridine kinase: udk.
  UMP <=> Uridine. GTP + Uridine <=> GDP + UMP (R00968, EC 2.7.1.48). Catalysed by uridine kinase: udk.
  UMP <=> Uridine. ITP + Uridine <=> IDP + UMP (R00970). Catalysed by uridine kinase: udk.
  UMP <=> Uridine. dGTP + Uridine <=> dGDP + UMP (R01880). Catalysed by uridine kinase: udk.
  UMP <=> Uridine. dTTP + Uridine <=> dTDP + UMP (R02097). Catalysed by uridine kinase: udk.
  UMP <=> Uridine. dCTP + Uridine <=> dCDP + UMP (R02327). Catalysed by uridine kinase: udk.
  UMP <=> Uridine. dUTP + Uridine <=> dUDP + UMP (R02332). Catalysed by uridine kinase: udk.
  Thiamin diphosphate <=> Thiamin monophosphate. Thiamin diphosphate + H2O <=> Thiamin monophosphate + Orthophosphate (R00615, EC 3.6.1.-). Catalysed by ribosome biogenesis GTPase / thiamine phosphate phosphatase: rsgA.
